A KEGG organism pathway
Organism: Sphingobium sp. JS3065 (Prokaryotes > Bacteria > Alphaproteobacteria > Sphingobium)
Derived from the reference map by orthology, which does not show that the pathway is active here.
Only part of this genome's gene assignments is listed here.

Reactions
4-Hydroxybenzoate + all-trans-Polyprenyl diphosphate => 4-Hydroxy-3-polyprenylbenzoate. all-trans-Polyprenyl diphosphate + 4-Hydroxybenzoate <=> 4-Hydroxy-3-polyprenylbenzoate + Diphosphate (R05000, EC 2.5.1.39). Catalysed by 4-hydroxybenzoate polyprenyltransferase: ubiA (NUH86_13355).
2-Polyprenyl-6-hydroxyphenol => 2-Polyprenyl-6-methoxyphenol. 2-Polyprenyl-6-hydroxyphenol + S-Adenosyl-L-methionine <=> 2-Polyprenyl-6-methoxyphenol + S-Adenosyl-L-homocysteine (R08769, EC 2.1.1.222). Catalysed by 2-polyprenyl-6-hydroxyphenyl methylase / 3-demethylubiquinone-9 3-methyltransferase: ubiG (NUH86_11415).
2-Polyprenyl-6-methoxyphenol => 2-Methoxy-6-all-trans-polyprenyl-1,4-benzoquinol. 2-Polyprenyl-6-methoxyphenol + Oxygen <=> 2-Methoxy-6-all-trans-polyprenyl-1,4-benzoquinol + H2O (R12658, EC 1.14.13.-). Catalysed by 2-octaprenyl-6-methoxyphenol hydroxylase: NUH86_15000.
3-Demethylubiquinol => Ubiquinol. S-Adenosyl-L-methionine + 3-Demethylubiquinol <=> S-Adenosyl-L-homocysteine + Ubiquinol (R12657, EC 2.1.1.64). Catalysed by 2-polyprenyl-6-hydroxyphenyl methylase / 3-demethylubiquinone-9 3-methyltransferase: ubiG.
Phylloquinone => Phylloquinol. Phylloquinone + NADH + H+ <=> Phylloquinol + NAD+ (R03816, EC 1.6.5.2). Catalysed by NAD(P)H dehydrogenase (quinone): wrbA (NUH86_08800).
Menaquinone => Menaquinol. Menaquinone + H+ + NADH <=> Menaquinol + NAD+ (R02964, EC 1.6.5.2). Catalysed by NAD(P)H dehydrogenase (quinone): wrbA.
2-Polyprenyl-6-methoxyphenol + Oxygen <=> 2-Polyprenyl-6-methoxy-1,4-benzoquinone + H2O (R08773, EC 1.14.13.-). Catalysed by 2-octaprenyl-6-methoxyphenol hydroxylase: NUH86_15000.

Name of this pathway: Ubiquinone and other terpenoid-quinone biosynthesis - Sphingobium sp. JS3065
KEGG pathway spjs00130
Class: Metabolism > Metabolism of cofactors and vitamins

Ubiquinone (UQ), also called coenzyme Q, and plastoquinone (PQ) are electron carriers in oxidative phosphorylation and photosynthesis, respectively. The quinoid nucleus of ubiquinone is derived from the shikimate pathway; 4-hydroxybenzoate is directly formed from chorismate in bacteria, while it can be formed from either chorismate or tyrosine in yeast. The following biosynthesis of terpenoid moiety involves reactions of prenylation, decarboxylation, and three hydroxylations alternating with three methylations. The order of these reactions are somewhat different between bacteria and yeast. Phylloquinone (vitamin K1), menaquinone (vitamin K2), and tocopherol (vitamin E) are fat-soluble vitamins. Phylloquinone is a compound present in all photosynthetic plants serving as a cofactor for photosystem I-mediated electron transport. Menaquinone is an obligatory component of the electron-transfer pathway in bacteria.
